# C5-Branched dibasic acid metabolism - Streptococcus suis GZ1 (serotype 2)
KEGG pathway ssw00660
Organism: Streptococcus suis GZ1 (serotype 2) (Prokaryotes > Bacteria > Bacilli > Streptococcus)
Derived from the reference map by orthology, which does not show that the pathway is active here.
Class: Metabolism > Carbohydrate metabolism

Isoleucine biosynthesis, pyruvate => 2-oxobutanoate (module M00535, partly present)
1. Pyruvate => (R)-2-Methylmalate. Reaction R07399. No gene is listed for this step.
2. (R)-2-Methylmalate <=> 2-Methylmaleate. (R)-2-Methylmalate <=> 2-Methylmaleate + H2O (R03896, EC 4.2.1.35). Catalysed by 3-isopropylmalate/(R)-2-methylmalate dehydratase large subunit: SSGZ1_1760; 3-isopropylmalate/(R)-2-methylmalate dehydratase small subunit: SSGZ1_1759.
3. 2-Methylmaleate <=> D-erythro-3-Methylmalate. 2-Methylmaleate + H2O <=> D-erythro-3-Methylmalate (R03898, EC 4.2.1.35). Catalysed by 3-isopropylmalate/(R)-2-methylmalate dehydratase large subunit: SSGZ1_1760; 3-isopropylmalate/(R)-2-methylmalate dehydratase small subunit: SSGZ1_1759.
4. D-erythro-3-Methylmalate <=> 2-Oxobutanoate. 2-Oxobutanoate + CO2 + NADH + H+ <=> D-erythro-3-Methylmalate + NAD+ (R00994, EC 1.1.1.85). Catalysed by 3-isopropylmalate dehydrogenase: SSGZ1_1761.

Further reactions
* Pyruvate => (S)-2-Acetolactate. (S)-2-Acetolactate + CO2 <=> 2 Pyruvate (R00226, EC 2.2.1.6). Catalysed by acetolactate synthase I/II/III large subunit: SSGZ1_1702; acetolactate synthase I/III small subunit: SSGZ1_1701.
* (S)-2-Acetolactate => (R)-Acetoin. (S)-2-Acetolactate <=> (R)-Acetoin + CO2 (R02948, EC 4.1.1.5). Catalysed by acetolactate decarboxylase: SSGZ1_1326.

Compounds on the reference map, across all species
Pyruvate; Acetyl-CoA; L-Glutamate; 2-Oxoglutarate; Acetate; Glyoxylate; Propanoyl-CoA; 2-Oxobutanoate; cis-Aconitate; Itaconate; Itaconyl-CoA; 4-Methylene-L-glutamate; (R)-Acetoin; (3S)-Citramalyl-CoA; 4-Methylene-L-glutamine; Mesaconate; 2-Methylmaleate; trans-Aconitate; (R)-2-Methylmalate; (S)-2-Methylmalate; 2-Hydroxyglutarate; Propanoyl phosphate; L-threo-3-Methylaspartate; (S)-2-Acetolactate; L-erythro-3-Methylmalyl-CoA; 2-Methylfumaryl-CoA; L-threo-3-Methylmalate; Methyloxaloacetate; D-threo-3-Methylmalate; D-erythro-3-Methylmalate; Parapyruvate; 4-Hydroxy-4-methylglutamate; 4-Methylene-2-oxoglutarate; 4-Methyl-L-glutamate; 2-Hydroxyparaconate

Related pathways
* Glycolysis / Gluconeogenesis; Citrate cycle (TCA cycle); Alanine, aspartate and glutamate metabolism; Valine, leucine and isoleucine biosynthesis; Pyruvate metabolism; Propanoate metabolism; Nicotinate and nicotinamide metabolism
